Vitamin B6 metabolism in Chlorobium limicola (strain DSM 245 / NBRC 103803)
Subsystem of Path2Models BMID000000141153, a genome-scale metabolic model of Chlorobium limicola (strain DSM 245 / NBRC 103803). It holds 13 reactions and 10 genes.
The model assigns no subsystems; reactions are grouped by the KEGG pathway of their KEGG reaction, so a group may be only a fragment of its pathway. Arrows are two-way because the pipeline did not curate directions.

1. pyridoxine 5'-phosphate synthase (MNXR8716_i), EC 2.6.99.2
   H(+) + 2 H2O + pyridoxine 5'-phosphate(2-) + phosphate <=> 3-ammonio-2-oxopropyl phosphate(1-) + 1-deoxy-D-xylulose 5-phosphate(2-)  (intracellular)
   Genes: Clim_1733 or MetaCyc_GHUH_1778_MONOMER
   KEGG R05838

2. R07406 (MNXR60406_i), EC 1.1.1.262
   2 H(+) + (2S)-2-amino-3-oxo-4-(phosphonatooxy)butanoate <=> 3-ammonio-2-oxopropyl phosphate(1-) + CO(2)  (intracellular)
   KEGG R07406

3. Pyridoxamine-5'-phosphate:oxygen oxidoreductase (deaminating) (MNXR4532_i), EC 1.4.3.5
   H2O + pyridoxamine 5'-phosphate(1-) + dioxygen <=> NH4(+) + pyridoxal 5'-phosphate + hydrogen peroxide  (intracellular)
   Genes: MetaCyc_GHUH_251_MONOMER or MetaCyc_GHUH_1161_MONOMER
   KEGG R00277

4. ATP:pyridoxal 5'-phosphotransferase (MNXR4538_i), EC 2.7.1.35
   H(+) + pyridoxal 5'-phosphate + ADP <=> ATP + pyridoxal  (intracellular)
   KEGG R00174

5. Pyridoxal:NAD+ 4-oxidoreductase (MNXR6819_i), EC 1.1.1.107
   H(+) + NADH(2-) + 4-pyridoxolactone <=> pyridoxal + NAD(+)  (intracellular)
   Genes: MetaCyc_GHUH_179_MONOMER
   KEGG R01707

6. NAD-dependent threonine 4-phosphate dehydrogenase (MNXR56517_i), EC 1.1.1.262
   2 H(+) + NADH(2-) + (2S)-2-amino-3-oxo-4-(phosphonatooxy)butanoate <=> 4-(phosphonooxy)-L-threonine + NAD(+)  (intracellular)
   Genes: Clim_0541 or MetaCyc_GHUH_569_MONOMER
   KEGG R05681

7. 4-phospho-D-erythronate:NAD+ 2-oxidoreductase (MNXR4160_i), EC 1.1.1.290
   H(+) + NADH(2-) + (R)-3-hydroxy-2-oxo-4-(phosphonatoooxy)butanoate <=> 4-O-phosphonato-D-erythronate(3-) + NAD(+)  (intracellular)
   Genes: MetaCyc_GHUH_997_MONOMER
   KEGG R04210

8. D-erythrose 4-phosphate:NAD+ oxidoreductase (MNXR1822_i), EC 1.2.1.72
   H2O + D-erythrose 4-phosphate(2-) + NAD(+) <=> 2 H(+) + NADH(2-) + 4-O-phosphonato-D-erythronate(3-)  (intracellular)
   Genes: MetaCyc_GHUH_1734_MONOMER
   KEGG R01825

9. O-Phospho-4-hydroxy-L-threonine phospho-lyase (adding water) (MNXR239_i), EC 4.2.3.1
   H2O + 4-(phosphonooxy)-L-threonine <=> 4-hydroxy-L-threonine + phosphate  (intracellular)
   Genes: Clim_2334
   KEGG R05086

10. O-Phospho-4-hydroxy-L-threonine:2-oxoglutarate aminotransferase (MNXR32039_i), EC 2.6.1.52
   2-oxoglutarate + 4-(phosphonooxy)-L-threonine <=> (R)-3-hydroxy-2-oxo-4-(phosphonatoooxy)butanoate + L-glutamate  (intracellular)
   KEGG R05085

11. Pyridoxine 5-phosphate:oxygen oxidoreductase (MNXR4138_i), EC 1.4.3.5
   dioxygen + pyridoxine 5'-phosphate(2-) <=> pyridoxal 5'-phosphate + hydrogen peroxide  (intracellular)
   KEGG R00278

12. ATP:pyridoxal 5'-phosphotransferase (MNXR4534_i), EC 2.7.1.35
   H(+) + pyridoxamine 5'-phosphate(1-) + ADP <=> ATP + pyridoxaminium(1+)  (intracellular)
   KEGG R02493

13. ATP:pyridoxine 5'-phosphotransferase (MNXR4539_i), EC 2.7.1.-, 2.7.1.35
   H(+) + pyridoxine 5'-phosphate(2-) + ADP <=> ATP + pyridoxine  (intracellular)
   KEGG R01909

Genes: Clim_2334, Clim_0541, MetaCyc_GHUH_569_MONOMER, Clim_1733, MetaCyc_GHUH_1778_MONOMER, MetaCyc_GHUH_179_MONOMER, MetaCyc_GHUH_251_MONOMER, MetaCyc_GHUH_1161_MONOMER, MetaCyc_GHUH_997_MONOMER, MetaCyc_GHUH_1734_MONOMER